SRR9205614.asm1 (Gibbons-Lab/2021_microbiome_course_data): Alginate biosynthesis
Organism: an organism or community that the file does not name
4 reactions and 2 genes.
The model file names no subsystems; reactions are grouped by the subsystem or pathway that their identifiers have in BiGG, VMH, KEGG or MetaCyc, so a group may be only a fragment of its pathway.

1. GDP mannose 6 dehydrogenase (GDPMANNDH)
   GDP-D-mannose + H2O + 2 NAD+ => GDP D mannuronate + 3 H+ + 2 NADH  (cytosol)
   Genes: k141_92_57

2. Prealginate biosynthesis from KT2440 (PALGSKT)
   5 GDP D mannuronate [cytosol] + H2O [cytosol] => 5 GDP [cytosol] + 5 H+ [periplasm] + Prealginate KT2440 beta 1 4 linked copolymers of beta D mannuronic acid 5 units [periplasm]

3. O Acetylation of Alginate  5 units   acetyl coa dependent (ALGAC5)
   5 Acetyl-CoA [cytosol] + Prealginate KT2440 beta 1 4 linked copolymers of beta D mannuronic acid 5 units [periplasm] => Alginate 5 units of D mannuronate completelly acetylated [periplasm] + 5 CoA [cytosol]
   Genes: k141_70_15

4. Alginate secretion  AlgE dependent (ALGSex6)
   Alginate 5 units of D mannuronate completelly acetylated [periplasm] => Alginate 5 units of D mannuronate completelly acetylated [extracellular space]

Genes: k141_70_15, k141_92_57